Organism: Megamonas hypermegale ART12/1
Category: Metabolite Pathway / Metabolic
Propagated by homology from SMP0000914

## Description
The synthesis of amino sugars and nucleotide sugars starts with the phosphorylation of N-Acetylmuramic acid (MurNac) through its transport from the periplasmic space to the cytoplasm. Once in the cytoplasm, MurNac and water undergo a reversible reaction catalyzed by N-acetylmuramic acid 6-phosphate etherase, producing a D-lactic acid and N-Acetyl-D-Glucosamine 6-phosphate. This latter compound can also be introduced into the cytoplasm through a phosphorylating PTS permase in the inner membrane that allows for the transport of N-Acetyl-D-glucosamine from the periplasmic space. N-Acetyl-D-Glucosamine 6-phosphate can also be obtained from chitin dependent reactions. Chitin is hydrated through a bifunctional chitinase to produce chitobiose. This in turn gets hydrated by a beta-hexosaminidase to produce N-acetyl-D-glucosamine. The latter undergoes an atp dependent phosphorylation leading to the production of N-Acetyl-D-Glucosamine 6-phosphate. N-Acetyl-D-Glucosamine 6-phosphate is then be deacetylated in order to produce Glucosamine 6-phosphate through a N-acetylglucosamine-6-phosphate deacetylase. This compound can either be isomerized or deaminated into Beta-D-fructofuranose 6-phosphate through a glucosamine-fructose-6-phosphate aminotransferase and a glucosamine-6-phosphate deaminase respectively. Glucosamine 6-phosphate undergoes a reversible reaction to glucosamine 1 phosphate through a phosphoglucosamine mutase. This compound is then acetylated through a bifunctional protein glmU to produce a N-Acetyl glucosamine 1-phosphate. N-Acetyl glucosamine 1-phosphate enters the nucleotide sugar synthesis by reacting with UTP and hydrogen ion through a bifunctional protein glmU releasing pyrophosphate and a Uridine diphosphate-N-acetylglucosamine.This compound can either be isomerized into a UDP-N-acetyl-D-mannosamine or undergo a reaction with phosphoenolpyruvic acid through UDP-N-acetylglucosamine 1-carboxyvinyltransferase releasing a phosphate and a UDP-N-Acetyl-alpha-D-glucosamine-enolpyruvate. UDP-N-acetyl-D-mannosamine undergoes a NAD dependent dehydrogenation through a UDP-N-acetyl-D-mannosamine dehydrogenase, releasing NADH, a hydrogen ion and a UDP-N-Acetyl-alpha-D-mannosaminuronate, This compound is then used in the production of enterobacterial common antigens. UDP-N-Acetyl-alpha-D-glucosamine-enolpyruvate is reduced through a NADPH dependent UDP-N-acetylenolpyruvoylglucosamine reductase, releasing a NADP and a UDP-N-acetyl-alpha-D-muramate. This compound is involved in the D-glutamine and D-glutamate metabolism.

Pathway: Amino Sugar and Nucleotide Sugar Metabolism III (SMP0426339)